Butanoate metabolism in Bacillus cereus VD184
Subsystem of AGORA2 Bacillus cereus VD184, a genome-scale metabolic model of Bacillus cereus VD184, version 2.01. It holds 13 reactions and 27 genes.

- Acetoacetyl-CoA + Acetate <=> Acetoacetate + Acetyl-CoA in the cytosol. Acetyl-CoA:acetoacetyl-CoA transferase, reversible (EC 2.8.3.8), encoded by IKC_RS11710 and IKC_RS11715.
- (R)-3-hydroxybutyrate + NAD+ <=> Acetoacetate + H+ + NADH in the cytosol. (R)-3-Hydroxybutanoate:NAD+ oxidoreductase (EC 1.1.1.30), encoded by IKC_RS21360 or WP_016123294.1.
- (R)-Acetoin + CoA + NAD+ <=> Acetaldehyde + Acetyl-CoA + H+ + NADH in the cytosol. acetoin dehydrogenase complex (EC 2.3.1.190), encoded by IKC_RS14035 and IKC_RS14045 and IKC_RS14030 and (IKC_RS14040 or WP_006924310.1).
- Acetate + Butanoyl-CoA <=> Acetyl-CoA + Butyrate in the cytosol. Acetyl-CoA:butyrate-CoA transferase, reversible (EC 2.8.3.8), encoded by IKC_RS11710 and IKC_RS11715.
- ATP + Butyrate <=> ADP + Butanoyl phosphate in the cytosol. Butyrate kinase, reversible (EC 2.7.2.7), encoded by IKC_RS22050 or WP_000115781.1.
- (S)-2-Acetolactate + H+ => (R)-Acetoin + CO2 in the cytosol. acetolactate decarboxylase (EC 4.1.1.5), encoded by WP_016121961.1 or IKC_RS04680.
- R R 2 3 Butanediol + NAD+ <=> (R)-Acetoin + H+ + NADH in the cytosol. R R butanediol dehydrogenase (EC 1.1.1.4), encoded by IKC_RS03650 or WP_000645827.1.
- Glutaconoyl-CoA <=> crotonoyl-CoA(4-) + CO2 in the cytosol. Glutaconyl-1-CoA carboxy-lyase, encoded by WP_033695152.1.
- crotonoyl-CoA(4-) + H+ + NADH <=> Butanoyl-CoA + NAD+ in the cytosol. acyl-CoA dehydrogenase (butanoyl-CoA) (EC 1.3.8.1), encoded by IKC_RS29770 or IKC_RS27775 or IKC_RS11915 or IKC_RS15555 or IKC_RS29775.
- Butanoyl-CoA + FAD => crotonoyl-CoA(4-) + FADH2 in the cytosol. acyl-CoA dehydrogenase (butanoyl-CoA), encoded by IKC_RS12900 or WP_006928512.1.
- Hydroxymethylglutaryl-CoA => Acetoacetate + Acetyl-CoA in the cytosol. Hydroxymethylglutaryl-CoA lyase (EC 4.1.3.4), encoded by IKC_RS12915 or WP_006928511.1.
- Acetoacetyl-CoA + H+ + NADPH => (S)-3-hydroxybutanoyl-CoA(4-) + NADP+ in the cytosol. acetoacetyl-CoA reductase reversible, encoded by (IKC_RS29780 or WP_000538880.1) or (WP_000538880.1 or IKC_RS29780).
- (S,S)-2,3-Butanediol + NAD+ <=> (S)-Acetoin + H+ + NADH in the cytosol. (S,S)-Butane-2,3-diol:NAD+ oxidoreductase (EC 1.1.1.76), encoded by IKC_RS03650.